Pentose phosphate pathway in Homo sapiens
Subsystem of COLO_205_Zielinski_2017_core (PhysiCelldFBA/dfba_sbml_models), a genome-scale metabolic model of Homo sapiens. It holds 8 reactions and 9 genes.
The model file names no subsystems; reactions are grouped by the subsystem or pathway that their identifiers have in BiGG, VMH, KEGG or MetaCyc, so a group may be only a fragment of its pathway.

1. glucose 6-phosphate dehydrogenase (G6PDH2r), EC 1.1.1.363, 1.1.1.49
   D-Glucose 6-phosphate + Nicotinamide adenine dinucleotide phosphate → 6-phospho-D-glucono-1,5-lactone + H+ + Nicotinamide adenine dinucleotide phosphate - reduced  (cytosol)
   Genes: G6PD

2. 6-phosphogluconolactonase (PGL), EC 3.1.1.31
   6-phospho-D-glucono-1,5-lactone + H2O → 6-Phospho-D-gluconate + H+  (cytosol)
   Genes: PGLS

3. Phosphogluconate Dehydrogenase (GNDc)
   3 6-Phospho-D-gluconate + 3 Nicotinamide adenine dinucleotide phosphate → 3 CO2 + 3 Nicotinamide adenine dinucleotide phosphate - reduced + 3 D-Ribulose 5-phosphate  (cytosol)
   Genes: PGD

4. ribulose 5-phosphate 3-epimerase (RPE), EC 5.1.3.1
   D-Ribulose 5-phosphate ⇌ D-Xylulose 5-phosphate  (cytosol)
   Genes: RPE or RPE

5. transketolase (TKT1), EC 2.2.1.1
   alpha-D-Ribose 5-phosphate + D-Xylulose 5-phosphate ⇌ Glyceraldehyde 3-phosphate + Sedoheptulose 7-phosphate  (cytosol)
   Genes: TKT or TKTL1 or TKTL2

6. transaldolase (TALA), EC 2.2.1.2
   Glyceraldehyde 3-phosphate + Sedoheptulose 7-phosphate ⇌ D-Erythrose 4-phosphate + D-Fructose 6-phosphate  (cytosol)
   Genes: TALDO1

7. transketolase (TKT2), EC 2.2.1.1
   D-Erythrose 4-phosphate + D-Xylulose 5-phosphate ⇌ D-Fructose 6-phosphate + Glyceraldehyde 3-phosphate  (cytosol)
   Genes: TKT or TKTL1 or TKTL2

8. ribose-5-phosphate isomerase (RPI), EC 5.3.1.6
   alpha-D-Ribose 5-phosphate ⇌ D-Ribulose 5-phosphate  (cytosol)
   Genes: RPIA

Genes: G6PD, PGLS, RPE, RPIA, TALDO1, TKT, TKTL1, TKTL2, PGD